One subsystem of EMBL GEMs Mycoplasma hyopneumoniae J, a genome-scale metabolic model of Mycoplasma hyopneumoniae J: 4 reactions and 2 genes.
The model file names no subsystems; reactions are grouped by the subsystem or pathway that their identifiers have in BiGG, VMH, KEGG or MetaCyc, so a group may be only a fragment of its pathway.

1. Acetate kinase, EC 2.7.2.15
   Acetate + ATP <=> Acetyl phosphate + ADP  (cytosol)
   Genes: MHJ_RS02695

2. Phosphotransacetylase, EC 2.3.1.8
   Acetyl-CoA + Phosphate <=> Acetyl phosphate + CoA  (cytosol)
   Genes: MHJ_RS02700

3. Pyruvate formate lyase, EC 2.3.1.54
   CoA + Pyruvate => Acetyl-CoA + Formate  (cytosol)

4. Pyruvate Oxidase (2)
   H+ + H2O + 1.5 O2 + Phosphate + Pyruvate => Acetyl phosphate + CO2 + 2 Hydrogen peroxide  (cytosol)

Subsystem: Pyruvate metabolism